Glutamate metabolism in Streptococcus pyogenes Alab49
Subsystem of AGORA2 Streptococcus pyogenes Alab49, a genome-scale metabolic model of Streptococcus pyogenes Alab49, version 2.01. It holds 3 reactions and 2 genes.

- D-Glutamate ⇌ L-glutamate in the cytosol. glutamate racemase (EC 5.1.1.3), encoded by SPYALAB49_RS01640. MetaNetX MNXR31606.
- ATP + L-glutamate + Ammonium → ADP + L-glutamine + H+ + phosphate in the cytosol. Glutamine Synthetase (EC 6.3.1.2), encoded by SPYALAB49_RS07750. Rhea 16172; KEGG R00253; MetaNetX MNXR100024.
- 1-Pyrroline-5-carboxylate + 2 H2O + NAD+ → L-glutamate + H+ + NADH in the cytosol. 1-pyrroline-5-carboxylate dehydrogenase (EC 1.5.1.12), no gene assigned. MetaNetX MNXR69619.

Genes: SPYALAB49_RS07750, SPYALAB49_RS01640